Rhodobacter_CACIA_14H1_SEED_model (rtsantos3/RiceMM): Amino sugar and nucleotide sugar metabolism
Organism: an organism or community that the file does not name
9 reactions and 11 genes.
The model file names no subsystems; reactions are grouped by the subsystem or pathway that their identifiers have in BiGG, VMH, KEGG or MetaCyc, so a group may be only a fragment of its pathway.

1. Acetyl-CoA:D-glucosamine-1-phosphate N-acetyltransferase (rxn03638_c0), EC 2.3.1.157
   D-Glucosamine1-phosphate + Acetyl-CoA => H+ + N-Acetyl-D-glucosamine1-phosphate + CoA  (cytosol_0)
   Genes: kb|g.220339.CDS.100 and kb|g.220339.CDS.100

2. UTP:N-acetyl-alpha-D-glucosamine-1-phosphate uridylyltransferase (rxn00293_c0), EC 2.7.7.23
   N-Acetyl-D-glucosamine1-phosphate + UTP <=> PPi + UDP-N-acetylglucosamine  (cytosol_0)
   Genes: kb|g.220339.CDS.100 and kb|g.220339.CDS.100

3. Phosphoenolpyruvate:UDP-N-acetyl-D-glucosamine (rxn00461_c0), EC 2.5.1.7
   Phosphoenolpyruvate + UDP-N-acetylglucosamine <=> UDP-N-acetylglucosamine enolpyruvate + H+ + Phosphate  (cytosol_0)
   Genes: kb|g.220339.CDS.3837

4. UDP-N-acetylmuramate:NADP+ oxidoreductase (rxn02285_c0), EC 1.1.1.158, 1.3.1.98
   UDP-MurNAc + NADP <=> UDP-N-acetylglucosamine enolpyruvate + H+ + NADPH  (cytosol_0)
   Genes: kb|g.220339.CDS.3769

5. UDP-N-acetyl-D-glucosamine 4-epimerase (rxn00295_c0), EC 5.1.3.2, 5.1.3.7
   UDP-N-acetylglucosamine <=> UDP-N-acetyl-D-galactosamine  (cytosol_0)
   Genes: kb|g.220339.CDS.771 or kb|g.220339.CDS.277 or kb|g.220339.CDS.2656 or kb|g.220339.CDS.772

6. D-Glucosamine 1-phosphate 1,6-phosphomutase (rxn01485_c0), EC 5.4.2.10
   D-Glucosamine1-phosphate <=> D-Glucosamine phosphate  (cytosol_0)
   Genes: kb|g.220339.CDS.2155

7. N-Acetyl-D-glucosamine-6-phosphate amidohydrolase (rxn01484_c0), EC 3.5.1.25
   H2O + N-Acetyl-D-glucosamine 6-phosphate <=> Acetate + D-Glucosamine phosphate  (cytosol_0)
   Genes: kb|g.220339.CDS.2261

8. ATP:N-acyl-D-mannosamine 6-phosphotransferase (rxn01951_c0), EC 2.7.1.60
   ATP + N-Acetyl-D-mannosamine <=> N-Acetylmannosamine 6-phosphate + ADP  (cytosol_0)
   Genes: kb|g.220339.CDS.3644

9. CDPglucose 4,6-hydro-lyase (rxn01750_c0), EC 4.2.1.45
   CDP-glucose => H2O + CDP-4-dehydro-6-deoxy-D-glucose  (cytosol_0)
   Genes: kb|g.220339.CDS.1470

Genes: kb|g.220339.CDS.100, kb|g.220339.CDS.3837, kb|g.220339.CDS.771, kb|g.220339.CDS.277, kb|g.220339.CDS.2656, kb|g.220339.CDS.772, kb|g.220339.CDS.2155, kb|g.220339.CDS.2261, kb|g.220339.CDS.3644, kb|g.220339.CDS.1470, kb|g.220339.CDS.3769